One subsystem of AGORA2 Escherichia coli P0305260 11, a genome-scale metabolic model of Escherichia coli P0305260 11, version 2.01: 191 reactions and 26 genes (part 1 of 2).

- 14-methyl-hexa-decanoyl-ACP + CoA <=> acyl carrier protein + fa12coa,Anteiso-C17:0 CoA Anteisoheptadecanoyl-CoA in the cytosol. 14-methyl-hexa-decanoyl-ACP[acyl-carrier-protein] transferase (EC 2.3.1.180), encoded by ECP030526011_RS06075.
- 2-methylbutanoyl-CoA(4-) + acyl carrier protein <=> 2-methylbutanoyl-ACP,2-methylbutyryl-ACP + CoA in the cytosol. 2-methylbutanoyl-CoA[acyl-carrier-protein] transferase (EC 2.3.1.180), encoded by ECP030526011_RS06075.
- 12-methyl-tetra-decanoyl-ACP + CoA <=> acyl carrier protein + fa4coa,Anteiso-C15:0 CoA Anteisopentadecanoyl-CoA in the cytosol. 12-methyl-tetra-decanoyl-ACP[acyl-carrier-protein] transferase (EC 2.3.1.180), encoded by ECP030526011_RS06075.
- acyl carrier protein + isobutyryl-CoA(4-) <=> 2-methylpropionyl-ACP,isobutyryl-ACP + CoA in the cytosol. 2-methylpropionyl-CoA[acyl-carrier-protein] transferase (EC 2.3.1.180), encoded by ECP030526011_RS06075.
- 14-methyl-pentadecanoyl-ACP + CoA <=> acyl carrier protein + fa6coa,Iso-C16:0 CoA Isohexadecanoyl-CoA in the cytosol. 14-methyl-pentadecanoyl-ACP[acyl-carrier-protein] transferase (EC 2.3.1.180), encoded by ECP030526011_RS06075.
- 15-methyl-hexa-decanoyl-ACP + CoA <=> acyl carrier protein + fa11coa, Iso-C17:0 CoA Isoheptadecanoyl-CoA in the cytosol. 15-methyl-hexa-decanoyl-ACP[acyl-carrier-protein] transferase (EC 2.3.1.180), encoded by ECP030526011_RS06075.
- 13-methyl-tetra-decanoyl-ACP + CoA <=> acyl carrier protein + fa3coa,Iso-C15:0 CoA Isopentadecanoyl-CoA in the cytosol. 13-methyl-tetra-decanoyl-ACP[acyl-carrier-protein] transferase (EC 2.3.1.180), encoded by ECP030526011_RS06075.
- 12-methyl-tridecanoyl-ACP + CoA <=> acyl carrier protein + fa1coa,Iso-C14:0 CoA Isotetradecanoyl-CoA in the cytosol. 12-methyl-tridecanoyl-ACP[acyl-carrier-protein] transferase (EC 2.3.1.180), encoded by ECP030526011_RS06075.
- acyl carrier protein + Isovaleryl-CoA <=> 3-methylbutanoyl-ACP,isovaleryl-ACP + CoA in the cytosol. 3-methylbutanoyl-CoA[acyl-carrier-protein] transferase (EC 2.3.1.180), encoded by ECP030526011_RS06075.
- CoA + Palmitoyl-ACP (n-C16:0ACP) <=> acyl carrier protein + Palmitoyl-CoA (n-C16:0CoA) in the cytosol. hexadecanoyl-ACP[acyl-carrier-protein] transferase (EC 2.3.1.180), encoded by ECP030526011_RS06075.
- CoA + Octadecanoyl-ACP (n-C18:0ACP) <=> acyl carrier protein + Stearoyl-CoA (n-C18:0CoA) in the cytosol. stearyl-ACP[acyl-carrier-protein] transferase (EC 2.3.1.180), encoded by ECP030526011_RS06075.
- CoA + Myristoyl-ACP (n-C14:0ACP) <=> acyl carrier protein + Tetradecanoyl-CoA (n-C14:0CoA) in the cytosol. tetradecanoyl-ACP[acyl-carrier-protein] transferase (EC 2.3.1.180), encoded by ECP030526011_RS06075.
- 1-tetradecanoyl-sn-glycerol 3-phosphate + Tetradecanoyl-CoA (n-C14:0CoA) => CoA + 1,2-ditetradecanoyl-sn-glycerol 3-phosphate in the cytosol. myristoyl-1-acylglycerol-3-phosphate O-acyltransferase (EC 2.3.1.51), encoded by ECP030526011_RS16355.
- CTP + H+ + 1,2-ditetradecanoyl-sn-glycerol 3-phosphate => CDP-1,2-ditetradecanoylglycerol + Diphosphate in the cytosol. CDP-diacylglycerol synthetase (n-C14:0) (EC 2.7.7.41), encoded by ECP030526011_RS00835.
- CDP-1,2-ditetradecanoylglycerol + H2O => CMP + 2 H+ + 1,2-ditetradecanoyl-sn-glycerol 3-phosphate in the cytosol. CDP-Diacylglycerol pyrophostatase (n-C14:0) (EC 3.6.1.26), encoded by ECP030526011_RS21020.
- CDP-1,2-ditetradecanoylglycerol + Glycerol 3-phosphate => CMP + H+ + Phosphatidylglycerophosphate (ditetradecanoyl, n-C14:0) in the cytosol. Phosphatidylglycerol synthase (n-C14:0) (EC 2.7.8.5), encoded by ECP030526011_RS10600.
- H2O + Phosphatidylglycerophosphate (ditetradecanoyl, n-C14:0) => Phosphatidylglycerol (ditetradecanoyl, n-C14:0) + phosphate in the cytosol. phosphatidylglycerol phosphate phosphatase (n-C14:0) (EC 3.1.3.27), encoded by ECP030526011_RS02610 or ECP030526011_RS07280.
- 2 Phosphatidylglycerol (ditetradecanoyl, n-C14:0) <=> cardiolipin (tetratetradecanoyl, n-C14:0) + Glycerol in the cytosol. myristoyl-cardiolipin synthase (EC 2.7.8.-), encoded by ECP030526011_RS04485 or ECP030526011_RS06775.
- 2 Phosphatidylglycerol (dihexadecanoyl, n-C16:0) <=> cardiolipin (tetrahexadecanoyl, n-C16:0) + Glycerol in the cytosol. palmitoyl-cardiolipin synthase (EC 2.7.8.-), encoded by ECP030526011_RS06775 or ECP030526011_RS04485.
- 2 Phosphatidylglycerol (dioctadecanoyl, n-C18:0) <=> cardiolipin (tetraoctadecanoyl, n-C18:0) + Glycerol in the cytosol. stearoyl-cardiolipin synthase (EC 2.7.8.-), encoded by ECP030526011_RS04485 or ECP030526011_RS06775.
- 2 Phosphatidylglycerol (12-methyl-tetradecanoyl, anteiso-C15) <=> cardiolipin (12-methyl-tetradecanoyl, anteiso-C15) + Glycerol in the cytosol. anteisopentadecanoyl-cardiolipin synthase (EC 2.7.8.-), encoded by ECP030526011_RS06775 or ECP030526011_RS04485.
- 2 Phosphatidylglycerol (14-methyl-hexadecanoyl, anteiso-C17) <=> cardiolipin (14-methyl-hexadecanoyl, anteiso-C17) + Glycerol in the cytosol. anteisoheptadecanoyl-cardiolipin synthase (EC 2.7.8.-), encoded by ECP030526011_RS04485 or ECP030526011_RS06775.
- 2 Phosphatidylglycerol (12-methyltridecanoyl, iso-C14) <=> cardiolipin (12-methyl-tridecanoyl, iso-C14) + Glycerol in the cytosol. isotetradecanoyl-cardiolipin synthase (EC 2.7.8.-), encoded by ECP030526011_RS06775 or ECP030526011_RS04485.
- 2 Phosphatidylglycerol (13-methyltetradecanoyl, iso-C15) <=> cardiolipin (13-methyl-tetradecanoyl, iso-C15) + Glycerol in the cytosol. isopentadecanoyl-cardiolipin synthase (EC 2.7.8.-), encoded by ECP030526011_RS04485 or ECP030526011_RS06775.
- 2 Phosphatidylglycerol (14-methylpentadecanoyl, iso-C16) <=> cardiolipin (14-methyl-pentadecanoyl, iso-C16) + Glycerol in the cytosol. isohexadecanoyl-cardiolipin synthase (EC 2.7.8.-), encoded by ECP030526011_RS06775 or ECP030526011_RS04485.
- 2 Phosphatidylglycerol (15-methyl-hexadecanoyl, iso-C17) <=> cardiolipin (15-methyl-hexadecanoyl, iso-C17) + Glycerol in the cytosol. isoheptadecanoyl-cardiolipin synthase (EC 2.7.8.-), encoded by ECP030526011_RS06775 or ECP030526011_RS04485.
- Glycerol + NAD+ => glycerone + H+ + NADH in the cytosol. Glycerol dehydrogenase (EC 1.1.1.6), encoded by ECP030526011_RS21165 or ECP030526011_RS03440.
- ATP + Glycerol => ADP + Glycerol 3-phosphate + H+ in the cytosol. Glycerol Kinase (EC 2.7.1.30), encoded by ECP030526011_RS21060.
- Dodecanoyl-ACP (n-C12:0ACP) + Glycerol 3-phosphate => 1-acyl-sn-glycerol 3-phosphate(2-) + acyl carrier protein in the cytosol. glycerol-3-phosphate acyltransferase (C12:0) (EC 2.3.1.15), encoded by ECP030526011_RS21650 or (ECP030526011_RS06065 and ECP030526011_RS16590).
- 1-acyl-sn-glycerol 3-phosphate(2-) + Dodecanoyl-ACP (n-C12:0ACP) => acyl carrier protein + 1,2-didodecanoyl-sn-glycerol 3-phosphate in the cytosol. 1-tetradecanoyl-sn-glycerol 3-phosphate O-acyltransferase (n-C12:0) (EC 2.3.1.51), encoded by ECP030526011_RS16355.
- CTP + H+ + 1,2-didodecanoyl-sn-glycerol 3-phosphate => CDP-1,2-didodecanoylglycerol + Diphosphate in the cytosol. CDP-diacylglycerol synthetase (n-C12:0) (EC 2.7.7.41), encoded by ECP030526011_RS00835.
- CDP-1,2-didodecanoylglycerol + H2O => CMP + 2 H+ + 1,2-didodecanoyl-sn-glycerol 3-phosphate in the cytosol. CDP-Diacylglycerol pyrophostatase (n-C12:0) (EC 3.6.1.26), encoded by ECP030526011_RS21020.
- CDP-1,2-didodecanoylglycerol + Glycerol 3-phosphate => CMP + H+ + Phosphatidylglycerophosphate (didodecanoyl, n-C12:0) in the cytosol. Phosphatidylglycerol synthase (n-C12:0) (EC 2.7.8.5), encoded by ECP030526011_RS10600.
- H2O + Phosphatidylglycerophosphate (didodecanoyl, n-C12:0) => Phosphatidylglycerol (didodecanoyl, n-C12:0) + phosphate in the cytosol. phosphatidylglycerol phosphate phosphatase (n-C14:0) (EC 3.1.3.27), encoded by ECP030526011_RS02610 or ECP030526011_RS07280.
- CDP-1,2-didodecanoylglycerol + L-serine => CMP + H+ + phosphatidylserine (didodecanoyl, n-C12:0) in the cytosol. Phosphatidylserine syntase (n-C12:0) (EC 2.7.8.8), encoded by ECP030526011_RS14040.
- H+ + phosphatidylserine (didodecanoyl, n-C12:0) => CO2 + phosphatidylethanolamine (didodecanoyl, n-C12:0) in the cytosol. Phosphatidylserine decarboxylase (n-C12:0) (EC 4.1.1.65), encoded by ECP030526011_RS22390.
- 1-acyl-sn-glycerol 3-phosphate(2-) + H2O => laurate + Glycerol 3-phosphate + H+ in the cytosol. Lysophospholipase L1 (2-acylglycerophosphotidate, n-C12:0) (EC 3.1.1.5), encoded by ECP030526011_RS20540.
- Glycerol 3-phosphate + Myristoyl-ACP (n-C14:0ACP) => 1-tetradecanoyl-sn-glycerol 3-phosphate + acyl carrier protein in the cytosol. glycerol-3-phosphate acyltransferase (C14:0) (EC 2.3.1.15), encoded by ECP030526011_RS21650 or (ECP030526011_RS06065 and ECP030526011_RS16590).
- 1-tetradecanoyl-sn-glycerol 3-phosphate + Myristoyl-ACP (n-C14:0ACP) => acyl carrier protein + 1,2-ditetradecanoyl-sn-glycerol 3-phosphate in the cytosol. 1-tetradecanoyl-sn-glycerol 3-phosphate O-acyltransferase (n-C14:0) (EC 2.3.1.51), encoded by ECP030526011_RS16355.
- 1-tetradecanoyl-sn-glycerol 3-phosphate + H2O => Glycerol 3-phosphate + H+ + tetradecanoate (n-C14:0) in the cytosol. Lysophospholipase L1 (2-acylglycerophosphotidate, n-C14:0) (EC 3.1.1.5), encoded by ECP030526011_RS20540.
- Glycerol 3-phosphate + cis-tetradec-7-enoyl-[acyl-carrier protein] (n-C14:1) => 1-tetradec-7-enoyl-sn-glycerol 3-phosphate + acyl carrier protein in the cytosol. glycerol-3-phosphate acyltransferase (C14:1) (EC 2.3.1.15), encoded by ECP030526011_RS21650 or (ECP030526011_RS06065 and ECP030526011_RS16590).
- 1-tetradec-7-enoyl-sn-glycerol 3-phosphate + cis-tetradec-7-enoyl-[acyl-carrier protein] (n-C14:1) => acyl carrier protein + 1,2-ditetradec-7-enoyl-sn-glycerol 3-phosphate in the cytosol. 1-tetradec-7-enoyl-sn-glycerol 3-phosphate O-acyltransferase (n-C14:1) (EC 2.3.1.51), encoded by ECP030526011_RS16355.
- CTP + H+ + 1,2-ditetradec-7-enoyl-sn-glycerol 3-phosphate => CDP-1,2-ditetradec-7-enoylglycerol + Diphosphate in the cytosol. CDP-diacylglycerol synthetase (n-C14:1) (EC 2.7.7.41), encoded by ECP030526011_RS00835.
- CDP-1,2-ditetradec-7-enoylglycerol + H2O => CMP + 2 H+ + 1,2-ditetradec-7-enoyl-sn-glycerol 3-phosphate in the cytosol. CDP-Diacylglycerol pyrophostatase (n-C14:1) (EC 3.6.1.26), encoded by ECP030526011_RS21020.
- CDP-1,2-ditetradec-7-enoylglycerol + Glycerol 3-phosphate => CMP + H+ + Phosphatidylglycerophosphate (ditetradec-7-enoyl, n-C14:1) in the cytosol. Phosphatidylglycerol synthase (n-C14:1) (EC 2.7.8.5), encoded by ECP030526011_RS10600.
- H2O + Phosphatidylglycerophosphate (ditetradec-7-enoyl, n-C14:1) => Phosphatidylglycerol (ditetradec-7-enoyl, n-C14:1) + phosphate in the cytosol. phosphatidylglycerol phosphate phosphatase (n-C14:1) (EC 3.1.3.27), encoded by ECP030526011_RS02610 or ECP030526011_RS07280.
- CDP-1,2-ditetradec-7-enoylglycerol + L-serine => CMP + H+ + phosphatidylserine (ditetradec-7-enoyl, n-C14:1) in the cytosol. Phosphatidylserine syntase (n-C14:1) (EC 2.7.8.8), encoded by ECP030526011_RS14040.
- H+ + phosphatidylserine (ditetradec-7-enoyl, n-C14:1) => CO2 + phosphatidylethanolamine (ditetradec-7-enoyl, n-C14:1) in the cytosol. Phosphatidylserine decarboxylase (n-C14:1) (EC 4.1.1.65), encoded by ECP030526011_RS22390.
- 1-tetradec-7-enoyl-sn-glycerol 3-phosphate + H2O => Glycerol 3-phosphate + H+ + tetradecenoate (n-C14:1) in the cytosol. Lysophospholipase L1 (2-acylglycerophosphotidate, n-C14:1) (EC 3.1.1.5), encoded by ECP030526011_RS20540.
- Glycerol 3-phosphate + Palmitoyl-ACP (n-C16:0ACP) => 1-hexadecanoyl-sn-glycerol 3-phosphate + acyl carrier protein in the cytosol. glycerol-3-phosphate acyltransferase (C16:0) (EC 2.3.1.15), encoded by ECP030526011_RS21650 or (ECP030526011_RS06065 and ECP030526011_RS16590).
- 1-hexadecanoyl-sn-glycerol 3-phosphate + Palmitoyl-CoA (n-C16:0CoA) => CoA + 1,2-dihexadecanoyl-sn-glycerol 3-phosphate in the cytosol. palmitoyl-1-acylglycerol-3-phosphate O-acyltransferase (EC 2.3.1.51), encoded by ECP030526011_RS16355.
- CTP + H+ + 1,2-dihexadecanoyl-sn-glycerol 3-phosphate => CDP-1,2-dihexadecanoylglycerol + Diphosphate in the cytosol. CDP-diacylglycerol synthetase (n-C16:0) (EC 2.7.7.41), encoded by ECP030526011_RS00835.
- CDP-1,2-dihexadecanoylglycerol + H2O => CMP + 2 H+ + 1,2-dihexadecanoyl-sn-glycerol 3-phosphate in the cytosol. CDP-Diacylglycerol pyrophostatase (n-C16:0) (EC 3.6.1.26), encoded by ECP030526011_RS21020.
- CDP-1,2-dihexadecanoylglycerol + Glycerol 3-phosphate => CMP + H+ + Phosphatidylglycerophosphate (dihexadecanoyl, n-C16:0) in the cytosol. Phosphatidylglycerol synthase (n-C16:0) (EC 2.7.8.5), encoded by ECP030526011_RS10600.
- H2O + Phosphatidylglycerophosphate (dihexadecanoyl, n-C16:0) => Phosphatidylglycerol (dihexadecanoyl, n-C16:0) + phosphate in the cytosol. phosphatidylglycerol phosphate phosphatase (n-C16:0) (EC 3.1.3.27), encoded by ECP030526011_RS02610 or ECP030526011_RS07280.
- CDP-1,2-dihexadecanoylglycerol + L-serine => CMP + H+ + phosphatidylserine (dihexadecanoyl, n-C16:0) in the cytosol. Phosphatidylserine syntase (n-C16:0) (EC 2.7.8.8), encoded by ECP030526011_RS14040.
- H+ + phosphatidylserine (dihexadecanoyl, n-C16:0) => CO2 + phosphatidylethanolamine (dihexadecanoyl, n-C16:0) in the cytosol. Phosphatidylserine decarboxylase (n-C16:0) (EC 4.1.1.65), encoded by ECP030526011_RS22390.
- 1-hexadecanoyl-sn-glycerol 3-phosphate + Palmitoyl-ACP (n-C16:0ACP) => acyl carrier protein + 1,2-dihexadecanoyl-sn-glycerol 3-phosphate in the cytosol. 1-hexadecanoyl-sn-glycerol 3-phosphate O-acyltransferase (n-C16:0) (EC 2.3.1.51), encoded by ECP030526011_RS16355.
- 1-hexadecanoyl-sn-glycerol 3-phosphate + H2O => Glycerol 3-phosphate + H+ + Hexadecanoate (n-C16:0) in the cytosol. Lysophospholipase L1 (2-acylglycerophosphotidate, n-C16:0) (EC 3.1.1.5), encoded by ECP030526011_RS20540.
- Glycerol 3-phosphate + cis-hexadec-9-enoyl-[acyl-carrier protein] (n-C16:1) => 1-hexadec-9-enoyl-sn-glycerol 3-phosphate + acyl carrier protein in the cytosol. glycerol-3-phosphate acyltransferase (C16:1) (EC 2.3.1.15), encoded by ECP030526011_RS21650 or (ECP030526011_RS06065 and ECP030526011_RS16590).
- 1-hexadec-9-enoyl-sn-glycerol 3-phosphate + cis-hexadec-9-enoyl-[acyl-carrier protein] (n-C16:1) => acyl carrier protein + 1,2-dihexadec-9-enoyl-sn-glycerol 3-phosphate in the cytosol. 1-hexadec-7-enoyl-sn-glycerol 3-phosphate O-acyltransferase (n-C16:1) (EC 2.3.1.51), encoded by ECP030526011_RS16355.
- CTP + H+ + 1,2-dihexadec-9-enoyl-sn-glycerol 3-phosphate => CDP-1,2-dihexadec-9-enoylglycerol + Diphosphate in the cytosol. CDP-diacylglycerol synthetase (n-C16:1) (EC 2.7.7.41), encoded by ECP030526011_RS00835.
- CDP-1,2-dihexadec-9-enoylglycerol + H2O => CMP + 2 H+ + 1,2-dihexadec-9-enoyl-sn-glycerol 3-phosphate in the cytosol. CDP-Diacylglycerol pyrophostatase (n-C16:1) (EC 3.6.1.26), encoded by ECP030526011_RS21020.
- CDP-1,2-dihexadec-9-enoylglycerol + Glycerol 3-phosphate => CMP + H+ + Phosphatidylglycerophosphate (dihexadec-9-enoyl, n-C16:1) in the cytosol. Phosphatidylglycerol synthase (n-C16:1) (EC 2.7.8.5), encoded by ECP030526011_RS10600.
- H2O + Phosphatidylglycerophosphate (dihexadec-9-enoyl, n-C16:1) => Phosphatidylglycerol (dihexadec-9-enoyl, n-C16:1) + phosphate in the cytosol. phosphatidylglycerol phosphate phosphatase (n-C16:1) (EC 3.1.3.27), encoded by ECP030526011_RS02610 or ECP030526011_RS07280.
- CDP-1,2-dihexadec-9-enoylglycerol + L-serine => CMP + H+ + phosphatidylserine (dihexadec-9-enoyl, n-C16:1) in the cytosol. Phosphatidylserine syntase (n-C16:1) (EC 2.7.8.8), encoded by ECP030526011_RS14040.
- H+ + phosphatidylserine (dihexadec-9-enoyl, n-C16:1) => CO2 + phosphatidylethanolamine (dihexadec-9enoyl, n-C16:1) in the cytosol. Phosphatidylserine decarboxylase (n-C16:1) (EC 4.1.1.65), encoded by ECP030526011_RS22390.
- 1-hexadec-9-enoyl-sn-glycerol 3-phosphate + H2O => Glycerol 3-phosphate + H+ + Hexadecenoate (n-C16:1) in the cytosol. Lysophospholipase L1 (2-acylglycerophosphotidate, n-C16:1) (EC 3.1.1.5), encoded by ECP030526011_RS20540.
- Glycerol 3-phosphate + Octadecanoyl-ACP (n-C18:0ACP) => 1-octadecanoyl-sn-glycerol 3-phosphate + acyl carrier protein in the cytosol. glycerol-3-phosphate acyltransferase (C18:0) (EC 2.3.1.15), encoded by ECP030526011_RS21650 or (ECP030526011_RS16590 and ECP030526011_RS06065).
- 1-octadecanoyl-sn-glycerol 3-phosphate + Stearoyl-CoA (n-C18:0CoA) => CoA + 1,2-dioctadecanoyl-sn-glycerol 3-phosphate in the cytosol. stearoyl-1-acylglycerol-3-phosphate O-acyltransferase (EC 2.3.1.51), encoded by ECP030526011_RS16355.
- CTP + H+ + 1,2-dioctadecanoyl-sn-glycerol 3-phosphate => CDP-1,2-dioctadecanoylglycerol + Diphosphate in the cytosol. CDP-diacylglycerol synthetase (n-C18:0) (EC 2.7.7.41), encoded by ECP030526011_RS00835.
- CDP-1,2-dioctadecanoylglycerol + H2O => CMP + 2 H+ + 1,2-dioctadecanoyl-sn-glycerol 3-phosphate in the cytosol. CDP-Diacylglycerol pyrophostatase (n-C18:0) (EC 3.6.1.26), encoded by ECP030526011_RS21020.
- CDP-1,2-dioctadecanoylglycerol + Glycerol 3-phosphate => CMP + H+ + Phosphatidylglycerophosphate (dioctadecanoyl, n-C18:0) in the cytosol. Phosphatidylglycerol synthase (n-C18:0) (EC 2.7.8.5), encoded by ECP030526011_RS10600.
- H2O + Phosphatidylglycerophosphate (dioctadecanoyl, n-C18:0) => Phosphatidylglycerol (dioctadecanoyl, n-C18:0) + phosphate in the cytosol. phosphatidylglycerol phosphate phosphatase (n-C18:0) (EC 3.1.3.27), encoded by ECP030526011_RS02610 or ECP030526011_RS07280.
- CDP-1,2-dioctadecanoylglycerol + L-serine => CMP + H+ + phosphatidylserine (dioctadecanoyl, n-C18:0) in the cytosol. Phosphatidylserine syntase (n-C18:0) (EC 2.7.8.8), encoded by ECP030526011_RS14040.
- H+ + phosphatidylserine (dioctadecanoyl, n-C18:0) => CO2 + phosphatidylethanolamine (dioctadecanoyl, n-C18:0) in the cytosol. Phosphatidylserine decarboxylase (n-C18:0) (EC 4.1.1.65), encoded by ECP030526011_RS22390.
- 1-octadecanoyl-sn-glycerol 3-phosphate + Octadecanoyl-ACP (n-C18:0ACP) => acyl carrier protein + 1,2-dioctadecanoyl-sn-glycerol 3-phosphate in the cytosol. 1-octadecanoyl-sn-glycerol 3-phosphate O-acyltransferase (n-C18:0) (EC 2.3.1.51), encoded by ECP030526011_RS16355.
- 1-octadecanoyl-sn-glycerol 3-phosphate + H2O => Glycerol 3-phosphate + H+ + octadecanoate (n-C18:0) in the cytosol. Lysophospholipase L1 (2-acylglycerophosphotidate, n-C18:0) (EC 3.1.1.5), encoded by ECP030526011_RS20540.
- Glycerol 3-phosphate + cis-octadec-11-enoyl-[acyl-carrier protein] (n-C18:1) => 1-octadec-11-enoyl-sn-glycerol 3-phosphate + acyl carrier protein in the cytosol. glycerol-3-phosphate acyltransferase (C18:1) (EC 2.3.1.15), encoded by ECP030526011_RS21650 or (ECP030526011_RS16590 and ECP030526011_RS06065).
- 1-octadec-11-enoyl-sn-glycerol 3-phosphate + cis-octadec-11-enoyl-[acyl-carrier protein] (n-C18:1) => acyl carrier protein + 1,2-dioctadec-11-enoyl-sn-glycerol 3-phosphate in the cytosol. 1-octadec-7-enoyl-sn-glycerol 3-phosphate O-acyltransferase (n-C18:1) (EC 2.3.1.51), encoded by ECP030526011_RS16355.
- CTP + H+ + 1,2-dioctadec-11-enoyl-sn-glycerol 3-phosphate => CDP-1,2-dioctadec-11-enoylglycerol + Diphosphate in the cytosol. CDP-diacylglycerol synthetase (n-C18:1) (EC 2.7.7.41), encoded by ECP030526011_RS00835.
- CDP-1,2-dioctadec-11-enoylglycerol + H2O => CMP + 2 H+ + 1,2-dioctadec-11-enoyl-sn-glycerol 3-phosphate in the cytosol. CDP-Diacylglycerol pyrophostatase (n-C18:1) (EC 3.6.1.26), encoded by ECP030526011_RS21020.
- CDP-1,2-dioctadec-11-enoylglycerol + Glycerol 3-phosphate => CMP + H+ + Phosphatidylglycerophosphate (dioctadec-11-enoyl, n-C18:1) in the cytosol. Phosphatidylglycerol synthase (n-C18:1) (EC 2.7.8.5), encoded by ECP030526011_RS10600.
- H2O + Phosphatidylglycerophosphate (dioctadec-11-enoyl, n-C18:1) => Phosphatidylglycerol (dioctadec-11-enoyl, n-C18:1) + phosphate in the cytosol. phosphatidylglycerol phosphate phosphatase (n-C18:1) (EC 3.1.3.27), encoded by ECP030526011_RS02610 or ECP030526011_RS07280.
- CDP-1,2-dioctadec-11-enoylglycerol + L-serine => CMP + H+ + phosphatidylserine (dioctadec-11-enoyl, n-C18:1) in the cytosol. Phosphatidylserine syntase (n-C18:1) (EC 2.7.8.8), encoded by ECP030526011_RS14040.
- H+ + phosphatidylserine (dioctadec-11-enoyl, n-C18:1) => CO2 + phosphatidylethanolamine (dioctadec-11-enoyl, n-C18:1) in the cytosol. Phosphatidylserine decarboxylase (n-C18:1) (EC 4.1.1.65), encoded by ECP030526011_RS22390.
- 1-octadec-11-enoyl-sn-glycerol 3-phosphate + H2O => Glycerol 3-phosphate + H+ + octadecenoate (n-C18:1) in the cytosol. Lysophospholipase L1 (2-acylglycerophosphotidate, n-C18:1) (EC 3.1.1.5), encoded by ECP030526011_RS20540.
- fa4coa,Anteiso-C15:0 CoA Anteisopentadecanoyl-CoA + Glycerol 3-phosphate + H+ => 1-anteisopentadecanoyl-sn-glycerol 3-phosphate (12-methyl-tetradecanoyl, anteiso-C15) + CoA in the cytosol. anteisopentadecanoyl-glycerol-3-phosphate O-acyltransferase (EC 2.3.1.15), encoded by ECP030526011_RS21650 or (ECP030526011_RS06065 and ECP030526011_RS16590).
- 1-anteisopentadecanoyl-sn-glycerol 3-phosphate (12-methyl-tetradecanoyl, anteiso-C15) + fa4coa,Anteiso-C15:0 CoA Anteisopentadecanoyl-CoA => CoA + H+ + 1,2-dianteisopentadecanoyl-sn-glycerol 3-phosphate (12-methyl-tetradecanoyl, anteiso-C15) in the cytosol. anteisopentadecanoyl-1-acylglycerol-3-phosphate O-acyltransferase (EC 2.3.1.51), encoded by ECP030526011_RS16355.
- CTP + H+ + 1,2-dianteisopentadecanoyl-sn-glycerol 3-phosphate (12-methyl-tetradecanoyl, anteiso-C15) => CDP-1,2-dianteisopentadecanoylglycerol (12-methyl-tetradecanoyl, anteiso-C15) + Diphosphate in the cytosol. anteisopentadecanoyl-phosphatidate cytidylyltransferase (EC 2.7.7.41), encoded by ECP030526011_RS00835.
- CDP-1,2-dianteisopentadecanoylglycerol (12-methyl-tetradecanoyl, anteiso-C15) + Glycerol 3-phosphate => CMP + H+ + Phosphatidylglycerophosphate (12-methyl-tetradecanoyl, anteiso-C15) in the cytosol. anteisopentadecanoyl-CDPdiacylglycerolsn-glycerol-3-phosphate 3-phosphatidyltransferase (EC 2.7.8.5), encoded by ECP030526011_RS10600.
- H2O + Phosphatidylglycerophosphate (12-methyl-tetradecanoyl, anteiso-C15) => Phosphatidylglycerol (12-methyl-tetradecanoyl, anteiso-C15) + phosphate in the cytosol. anteisopentadecanoyl-Phosphatidylglycerophosphate phosphohydrolase (EC 3.1.3.27), encoded by ECP030526011_RS02610 or ECP030526011_RS07280.
- CDP-1,2-dianteisopentadecanoylglycerol (12-methyl-tetradecanoyl, anteiso-C15) + L-serine => CMP + H+ + Phosphatidylserine (12-methyl-tetradecanoyl, anteiso-C15) in the cytosol. anteisopentadecanoyl-CDPdiacylglycerol-serine O-phosphatidyltransferase (EC 2.7.8.8), encoded by ECP030526011_RS14040.
- H+ + Phosphatidylserine (12-methyl-tetradecanoyl, anteiso-C15) => CO2 + Phosphatidylethanolamine (12-methyl-tetradecanoyl, anteiso-C15) in the cytosol. anteisopentadecanoyl-phosphatidylserine decarboxylase (EC 4.1.1.65), encoded by ECP030526011_RS22390.
- fa12coa,Anteiso-C17:0 CoA Anteisoheptadecanoyl-CoA + Glycerol 3-phosphate => 1-anteisoheptadecanoyl-sn-glycerol 3-phosphate (14-methyl-hexadecanoyl, anteiso-C17) + CoA in the cytosol. anteisoheptadecanoyl-glycerol-3-phosphate O-acyltransferase (EC 2.3.1.15), encoded by ECP030526011_RS21650 or (ECP030526011_RS06065 and ECP030526011_RS16590).
- 1-anteisoheptadecanoyl-sn-glycerol 3-phosphate (14-methyl-hexadecanoyl, anteiso-C17) + fa12coa,Anteiso-C17:0 CoA Anteisoheptadecanoyl-CoA => CoA + 1,2-dianteisoheptadecanoyl-sn-glycerol 3-phosphate (14-methyl-hexadecanoyl, anteiso-C17) in the cytosol. anteisoheptadecanoyl-1-acylglycerol-3-phosphate O-acyltransferase (EC 2.3.1.51), encoded by ECP030526011_RS16355.
- CTP + H+ + 1,2-dianteisoheptadecanoyl-sn-glycerol 3-phosphate (14-methyl-hexadecanoyl, anteiso-C17) => CDP-1,2-dianteisoheptadecanoylglycerol (14-methyl-hexadecanoyl, anteiso-C17) + Diphosphate in the cytosol. anteisoheptadecanoyl-phosphatidate cytidylyltransferase (EC 2.7.7.41), encoded by ECP030526011_RS00835.
- CDP-1,2-dianteisoheptadecanoylglycerol (14-methyl-hexadecanoyl, anteiso-C17) + Glycerol 3-phosphate => CMP + H+ + Phosphatidylglycerophosphate (14-methyl-hexadecanoyl, anteiso-C17) in the cytosol. anteisoheptadecanoyl-CDPdiacylglycerolsn-glycerol-3-phosphate 3-phosphatidyltransferase (EC 2.7.8.5), encoded by ECP030526011_RS10600.

Subsystem: Glycerophospholipid metabolism